One subsystem of Path2Models BMID000000141361, a genome-scale metabolic model of Escherichia fergusonii (strain ATCC 35469 / DSM 13698 / CDC 0568-73): 6 reactions and 8 genes.
The model assigns no subsystems; reactions are grouped by the KEGG pathway of their KEGG reaction, so a group may be only a fragment of its pathway. Arrows are two-way because the pipeline did not curate directions.

reaction | equation | compartment | EC | gene rule | PMID
ATP:D-glucose 6-phosphotransferase | H(+) + beta-D-glucose 6-phosphate(2-) + ADP ⇌ ATP + D-glucopyranose | intracellular | 2.7.1.1, 2.7.1.2 | EFER_0780 | -
dTDPglucose 4,6-hydro-lyase | H2O + dTDP-4-dehydro-6-deoxy-alpha-D-glucose ⇌ dTDP-alpha-D-glucose | intracellular | 4.2.1.46 | EFER_3716 or MetaCyc_GJJM_3725_MONOMER | -
dTTP:alpha-D-glucose-1-phosphate thymidylyltransferase | H(+) + diphosphate(3-) + dTDP-alpha-D-glucose ⇌ H(+) + dTTP(3-) + alpha-D-glucose 1-phosphate(2-) | intracellular | 2.7.7.24, 2.7.7.33 | EFER_3715 or MetaCyc_GJJM_3724_MONOMER | -
alpha-D-Glucose 1-phosphate 1,6-phosphomutase | beta-D-glucose 6-phosphate(2-) ⇌ alpha-D-glucose 1-phosphate(2-) | intracellular | 5.4.2.2, 5.4.2.5 | EFER_2420 | -
1D-myo-inositol-3-phosphate lyase (isomerizing) | beta-D-glucose 6-phosphate(2-) ⇌ 1D-myo-inositol 3-phosphate(2-) | intracellular | 5.5.1.4 | - | -
1D-myo-Inositol 3-phosphate phosphohydrolase | H2O + 1D-myo-inositol 3-phosphate(2-) ⇌ myo-inositol + phosphate | intracellular | 3.1.3.25 | EFER_0639 or MetaCyc_GJJM_632_MONOMER | -

Subsystem: Streptomycin biosynthesis